487215.4 (emmamglass/PATHGENN): Arginine and proline metabolism
Organism: Streptococcus pyogenes Alab49
13 reactions and 15 genes.
The model file names no subsystems; reactions are grouped by the subsystem or pathway that their identifiers have in BiGG, VMH, KEGG or MetaCyc, so a group may be only a fragment of its pathway.
Gene identifiers with a prefix, such as lagg:B0E33_10030, appear to be sequence matches in KEGG and can belong to other species.

reaction | equation | compartment | EC | gene rule | PMID
rxn38142_c: 4-Guanidinobutanamide amidohydrolase | 4-Guanidinobutanamide + H2O → 4-Guanidinobutanoate + NH3 | cytosol | 3.5.1.4 | lagg:B0E33_10030 or stz:SPYALAB49_000732 or stz:SPYALAB49_001682 or vei:Veis_0353 | -
rxn30397_c: HPROa | trans-4-Hydroxy-L-proline + NAD ⇌ 3-Hydroxy-L-1-pyrroline-5-carboxylate + NADH + 2 H+ | cytosol | 1.5.1.2 | spm:spyM18_0113 or fpla:A4U99_07255 | -
rxn30398_c: L-hydroxyproline dehydrogenase (NADP) | NADP + trans-4-Hydroxy-L-proline ⇌ NADPH + 2 H+ + 3-Hydroxy-L-1-pyrroline-5-carboxylate | cytosol | 1.5.1.2 | spm:spyM18_0113 or fpla:A4U99_07255 | -
rxn01374_c: Creatinine amidohydrolase | Creatinine + H2O ⇌ Creatine | cytosol | 3.5.2.10 | crs:FQB35_12790 | -
rxn38123_c: ATP-L-glutamate 5-phosphotransferase | ATP + L-Glutamate ⇌ ADP + L-Glutamyl 5-phosphate | cytosol | 2.7.2.11 | stz:SPYALAB49_001414 | -
rxn34567_c: Glutamate-5-Semialdehyde Dehydrogenase, Glyoxysome | L-Glutamyl 5-phosphate + NADPH + H+ → L-Glutamate5-semialdehyde + NADP + Phosphate | cytosol | 1.2.1.41 | stz:SPYALAB49_001413 or sph:MGAS10270_Spy1488 | -
rxn28051_c: Carbamoyl-phosphate:L-ornithine carbamoyltransferase | Ornithine + Carbamoylphosphate → Citrulline + Phosphate + H+ | cytosol | 2.1.3.3 | stz:SPYALAB49_001254 | -
rxn33448_c: ARGININE-DEIMINASE-RXN | L-Arginine + H2O → NH3 + Citrulline | cytosol | 3.5.3.6 | stg:MGAS15252_1157 | -
rxn00471_c: L-Ornithine Ammonia-Lyase (Cyclizing; L-Proline-Forming) | Ornithine → L-Proline + NH3 | cytosol | 4.3.1.12 | car:cauri_1343 | -
rxn38909_c: 1-pyrroline-5-carboxylate reductase | L-Proline + NADP ⇌ 1-Pyrroline-5-carboxylate + NADPH + 2 H+ | cytosol | 1.5.1.2 | spm:spyM18_0113 or fpla:A4U99_07255 | -
rxn38910_c: 1-pyrroline-5-carboxylate reductase | NAD + L-Proline ⇌ NADH + 2 H+ + 1-Pyrroline-5-carboxylate | cytosol | 1.5.1.2 | spm:spyM18_0113 or fpla:A4U99_07255 | -
rxn00933_c: Proline Racemase | L-Proline → D-Proline | cytosol | 5.1.1.4 | hdi:HDIA_0807 | -
rxn00002_c: Urea-1-carboxylate amidohydrolase | Allophanate + H2O + 3 H+ → 2 CO2 + 2 NH3 | cytosol | 3.5.1.54 | ndp:E2C04_14660 | -

Genes: lagg:B0E33_10030, stz:SPYALAB49_000732, stz:SPYALAB49_001682, vei:Veis_0353, spm:spyM18_0113, fpla:A4U99_07255, stz:SPYALAB49_001413, sph:MGAS10270_Spy1488, crs:FQB35_12790, stz:SPYALAB49_001414, stz:SPYALAB49_001254, stg:MGAS15252_1157, car:cauri_1343, hdi:HDIA_0807, ndp:E2C04_14660